Peptidoglycan biosynthesis - Acinetobacter baumannii BJAB0868
KEGG pathway abaj00550
Organism: Acinetobacter baumannii BJAB0868 (Prokaryotes > Bacteria > other Gammaproteobacteria > Acinetobacter)
Projected from a reference pathway through KEGG orthologs, so not all of it need apply to this organism.
Only part of this genome's gene assignments is listed here.
Class: Metabolism > Glycan biosynthesis and metabolism

[Reactions]
UDP-N-acetyl-alpha-D-glucosamine => UDP-N-acetyl-3-(1-carboxyvinyl)-D-glucosamine. Phosphoenolpyruvate + UDP-N-acetyl-alpha-D-glucosamine <=> UDP-N-acetyl-3-(1-carboxyvinyl)-D-glucosamine + Orthophosphate (R00660, EC 2.5.1.7). Catalysed by UDP-N-acetylglucosamine 1-carboxyvinyltransferase: BJAB0868_00686.
UDP-N-acetyl-3-(1-carboxyvinyl)-D-glucosamine => UDP-N-acetylmuramate. UDP-N-acetylmuramate + NAD+ <=> UDP-N-acetyl-3-(1-carboxyvinyl)-D-glucosamine + NADH + H+ (R03191, EC 1.3.1.98). Catalysed by UDP-N-acetylmuramate dehydrogenase: BJAB0868_02282.
UDP-N-acetylmuramate => UDP-N-acetylmuramoyl-L-alanine. ATP + UDP-N-acetylmuramate + L-Alanine <=> ADP + Orthophosphate + UDP-N-acetylmuramoyl-L-alanine (R03193, EC 6.3.2.8). Catalysed by UDP-N-acetylmuramate--alanine ligase: BJAB0868_03582.
UDP-N-acetylmuramoyl-L-alanine => UDP-N-acetylmuramoyl-L-alanyl-D-glutamate. ATP + UDP-N-acetylmuramoyl-L-alanine + D-Glutamate <=> ADP + Orthophosphate + UDP-N-acetylmuramoyl-L-alanyl-D-glutamate (R02783, EC 6.3.2.9). Catalysed by UDP-N-acetylmuramoylalanine--D-glutamate ligase: BJAB0868_00315.
UDP-N-acetylmuramoyl-L-alanyl-gamma-D-glutamyl-L-lysine + D-Alanyl-D-alanine => UDPMurNAc(oyl-L-Ala-D-gamma-Glu-L-Lys-D-Ala-D-Ala). ATP + UDP-N-acetylmuramoyl-L-alanyl-gamma-D-glutamyl-L-lysine + D-Alanyl-D-alanine <=> ADP + Orthophosphate + UDPMurNAc(oyl-L-Ala-D-gamma-Glu-L-Lys-D-Ala-D-Ala) (R04573, EC 6.3.2.10). Catalysed by UDP-N-acetylmuramoyl-tripeptide--D-alanyl-D-alanine ligase: BJAB0868_03446.
UDPMurNAc(oyl-L-Ala-D-gamma-Glu-L-Lys-D-Ala-D-Ala) + di-trans,poly-cis-Undecaprenyl phosphate => MurAc(oyl-L-Ala-D-gamma-Glu-L-Lys-D-Ala-D-Ala)-diphospho-undecaprenol. UDPMurNAc(oyl-L-Ala-D-gamma-Glu-L-Lys-D-Ala-D-Ala) + di-trans,poly-cis-Undecaprenyl phosphate <=> UMP + MurAc(oyl-L-Ala-D-gamma-Glu-L-Lys-D-Ala-D-Ala)-diphospho-undecaprenol (R05629, EC 2.7.8.13). Catalysed by phospho-N-acetylmuramoyl-pentapeptide-transferase: BJAB0868_03445.
MurAc(oyl-L-Ala-D-gamma-Glu-L-Lys-D-Ala-D-Ala)-diphospho-undecaprenol => Undecaprenyl-diphospho-N-acetylmuramoyl-(N-acetylglucosamine)-L-alanyl-gamma-D-glutamyl-L-lysyl-D-alanyl-D-alanine. MurAc(oyl-L-Ala-D-gamma-Glu-L-Lys-D-Ala-D-Ala)-diphospho-undecaprenol + UDP-N-acetyl-alpha-D-glucosamine <=> Undecaprenyl-diphospho-N-acetylmuramoyl-(N-acetylglucosamine)-L-alanyl-gamma-D-glutamyl-L-lysyl-D-alanyl-D-alanine + UDP (R05662, EC 2.4.1.227). Catalysed by UDP-N-acetylglucosamine--N-acetylmuramyl-(pentapeptide) pyrophosphoryl-undecaprenol N-acetylglucosamine transferase: BJAB0868_03583.
UDP-N-acetylmuramoyl-L-alanyl-D-glutamate => UDP-N-acetylmuramoyl-L-alanyl-gamma-D-glutamyl-meso-2,6-diaminopimelate. ATP + UDP-N-acetylmuramoyl-L-alanyl-D-glutamate + meso-2,6-Diaminoheptanedioate <=> ADP + Orthophosphate + UDP-N-acetylmuramoyl-L-alanyl-gamma-D-glutamyl-meso-2,6-diaminopimelate (R02788, EC 6.3.2.13). Catalysed by UDP-N-acetylmuramoyl-L-alanyl-D-glutamate--2,6-diaminopimelate ligase: BJAB0868_03447.
UDP-N-acetylmuramoyl-L-alanyl-gamma-D-glutamyl-meso-2,6-diaminopimelate + D-Alanyl-D-alanine => UDP-N-acetylmuramoyl-L-alanyl-D-glutamyl-6-carboxy-L-lysyl-D-alanyl-D-alanine. ATP + UDP-N-acetylmuramoyl-L-alanyl-gamma-D-glutamyl-meso-2,6-diaminopimelate + D-Alanyl-D-alanine <=> ADP + Orthophosphate + UDP-N-acetylmuramoyl-L-alanyl-D-glutamyl-6-carboxy-L-lysyl-D-alanyl-D-alanine (R04617, EC 6.3.2.10). Catalysed by UDP-N-acetylmuramoyl-tripeptide--D-alanyl-D-alanine ligase: BJAB0868_03446.
UDP-N-acetylmuramoyl-L-alanyl-D-glutamyl-6-carboxy-L-lysyl-D-alanyl-D-alanine + di-trans,poly-cis-Undecaprenyl phosphate => Undecaprenyl-diphospho-N-acetylmuramoyl-L-alanyl-D-glutamyl-meso-2,6-diaminopimeloyl-D-alanyl-D-alanine. UDP-N-acetylmuramoyl-L-alanyl-D-glutamyl-6-carboxy-L-lysyl-D-alanyl-D-alanine + di-trans,poly-cis-Undecaprenyl phosphate <=> UMP + Undecaprenyl-diphospho-N-acetylmuramoyl-L-alanyl-D-glutamyl-meso-2,6-diaminopimeloyl-D-alanyl-D-alanine (R05630, EC 2.7.8.13). Catalysed by phospho-N-acetylmuramoyl-pentapeptide-transferase: BJAB0868_03445.
Undecaprenyl-diphospho-N-acetylmuramoyl-L-alanyl-D-glutamyl-meso-2,6-diaminopimeloyl-D-alanyl-D-alanine => Undecaprenyl-diphospho-N-acetylmuramoyl-(N-acetylglucosamine)-L-alanyl-D-glutamyl-meso-2,6-diaminopimeloyl-D-alanyl-D-alanine. Undecaprenyl-diphospho-N-acetylmuramoyl-L-alanyl-D-glutamyl-meso-2,6-diaminopimeloyl-D-alanyl-D-alanine + UDP-N-acetyl-alpha-D-glucosamine <=> Undecaprenyl-diphospho-N-acetylmuramoyl-(N-acetylglucosamine)-L-alanyl-D-glutamyl-meso-2,6-diaminopimeloyl-D-alanyl-D-alanine + UDP (R05032, EC 2.4.1.227). Catalysed by UDP-N-acetylglucosamine--N-acetylmuramyl-(pentapeptide) pyrophosphoryl-undecaprenol N-acetylglucosamine transferase: BJAB0868_03583.
UDP-N-acetyl-3-(1-carboxyvinyl)-D-glucosamine => UDP-N-acetylmuramate. UDP-N-acetylmuramate + NADP+ <=> UDP-N-acetyl-3-(1-carboxyvinyl)-D-glucosamine + NADPH + H+ (R03192, EC 1.3.1.98). Catalysed by UDP-N-acetylmuramate dehydrogenase: BJAB0868_02282.
D-Alanine <=> D-Alanyl-D-alanine. ATP + 2 D-Alanine <=> ADP + Orthophosphate + D-Alanyl-D-alanine (R01150, EC 6.3.2.4). Catalysed by D-alanine-D-alanine ligase: BJAB0868_03581.
trans,trans-Farnesyl diphosphate => di-trans,poly-cis-Undecaprenyl diphosphate. trans,trans-Farnesyl diphosphate + 8 Isopentenyl diphosphate <=> di-trans,poly-cis-Undecaprenyl diphosphate + 8 Diphosphate (R06447, EC 2.5.1.31). Catalysed by undecaprenyl diphosphate synthase: BJAB0868_02232.
di-trans,poly-cis-Undecaprenyl diphosphate => di-trans,poly-cis-Undecaprenyl phosphate. di-trans,poly-cis-Undecaprenyl diphosphate + H2O <=> di-trans,poly-cis-Undecaprenyl phosphate + Orthophosphate (R05627, EC 3.6.1.27). Catalysed by undecaprenyl-diphosphatase: BJAB0868_03060; undecaprenyl-diphosphatase: BJAB0868_00033, BJAB0868_00554.

[Other genes on the map]
BJAB0868_03448: Cell division protein FtsI/penicillin-binding protein 2 [K03587; EC 3.4.16.4]
BJAB0868_00316: Bacterial cell division membrane protein [K03588; EC 2.4.99.28]
BJAB0868_01101: Membrane carboxypeptidase (penicillin-binding protein) [K03814; EC 2.4.99.28]
BJAB0868_02521: Membrane carboxypeptidase (penicillin-binding protein) [K05365; EC 2.4.99.28, 3.4.16.4]
BJAB0868_03442: Membrane carboxypeptidase/penicillin-binding protein [K05366; EC 2.4.99.28, 3.4.16.4]
BJAB0868_01135: Cell division protein FtsI/penicillin-binding protein 2 [K05515; EC 3.4.16.4]
BJAB0868_02681: D-alanyl-D-alanine carboxypeptidase [K07258; EC 3.4.16.4]
BJAB0868_02727: D-alanyl-D-alanine carboxypeptidase [K07258; EC 3.4.16.4]
